Taibaiella (asaldivar93/cobra): Transport
Organism: an organism or community that the file does not name
122 reactions and 275 genes.
The model file names no subsystems; reactions are grouped by the subsystem or pathway that their identifiers have in BiGG, VMH, KEGG or MetaCyc, so a group may be only a fragment of its pathway.

- NADH [cytosol] + H+ [cytosol] + a ( 2-trans-11-cis)-octadeca-2,11-dienoyl-[acyl-carrier protein] [cytosol] <-> Cis-octadec-11-enoyl-[acyl-carrier protein] (n-C18:1) [periplasm] + NAD+ [cytosol]. _RXN_9558, encoded by EG11528.
- C6 [cytosol] <-> CPD-17927 [periplasm] + Di trans poly cis Undecaprenyl diphosphate [periplasm]. _RXN_16650, encoded by EG10748 or EG10605 or G7322 or G7668.
- Ubiquinone [intramembrane] + 2 Hydroxidodioxidosulfidosulfate(1-) [cytosol] -> Tetrathionate [cytosol] + Ubiquinol [intramembrane]. _1852_RXN, encoded by G-9553 or G-9552.
- (S)-Dihydroorotate [cytosol] + Ubiquinone [intramembrane] <-> Ubiquinol [intramembrane] + Orotate [cytosol]. _DIHYDROOROTATE_DEHYDROGENASE_RXN, encoded by EG10807 or AT5G23300.
- L-Lactate [cytosol] + Ubiquinone [intramembrane] -> Ubiquinol [intramembrane] + Pyruvate [cytosol]. _L_LACTDEHYDROGFMN_RXN, encoded by EG11963.
- PYRUVATE [extracellular] <-> Pyruvate [cytosol]. _EX_PYRUVATE, no gene assigned.
- D-Lactate [cytosol] + Ubiquinone [intramembrane] -> Ubiquinol [intramembrane] + Pyruvate [cytosol]. _RXN_20917, no gene assigned.
- D-Glucose [cytosol] + Ubiquinone [intramembrane] <-> Ubiquinol [intramembrane] + D Glucono 1 5 lactone [cytosol]. _RXN0_6373, encoded by EG10369.
- 3'-phosphoadenosine 5'-{3-[(3R)-4-({3-[(2-{[(2E)-4-carboxybut-2-enoyl]sulfanyl}ethyl)amino]-3-oxopropyl}amino)-3-hydroxy-2,2-dimethyl-4-oxobutyl] dihydrogen diphosphate} [cytosol] + H+ [cytosol] + Sodium [cytosol] -> CO2 [cytosol] + Crotonoyl-CoA [cytosol] + Sodium [periplasm]. _RXN_19739, encoded by G-637 or G-636 or G-635 or G-634.
- Ubiquinone [intramembrane] + NADH [cytosol] + 5 H+ [cytosol] <-> NAD+ [cytosol] + Ubiquinol [intramembrane] + 4 H+ [periplasm]. _NADH_DEHYDROG_A_RXN, encoded by AT4G20150 or AT2G31490 or AT2G27730 or AT2G42310 or AT3G57785 or AT5G63510 or AT3G48680 or AT1G47260 or AT5G66510 or AT3G47930 or ATMG00516 or ATMG01120 or ATMG00665 or ATMG00513 or ATMG00060 or ATMG00510 or AT1G49140 or ATMG00070 or AT5G52840 or AT3G08610 or AT2G47690 or AT4G16450 or AT2G02050 or AT3G12260 or AT3G03100 or AT2G33220 or AT5G67590 or AT5G11770 or AT1G79010 or AT4G02580 or AT2G20360 or AT5G08530 or AT5G37510 or SYNPCC7942_1743 or SYNPCC7942_1344 or SYNPCC7942_1182 or SYNPCC7942_1181 or SYNPCC7942_1982 or SYNPCC7942_2234 or SYNPCC7942_0413 or SYNPCC7942_1345 or SYNPCC7942_1346 or SYNPCC7942_1180 or SYNPCC7942_1415 or SYNPCC7942_1343 or SYNPCC7942_1976 or SYNPCC7942_1977 or SYNPCC7942_2092 or SYNPCC7942_2091 or SYNPCC7942_2093 or SYNPCC7942_2094 or HS08459 or HS11253 or HS09641 or HS03332 or HS03864 or HS07258 or HS09799 or HS09048 or G66-32694 or HS08339 or HS00422 or HS00036 or HS00035 or HS00034 or HS00033 or HS00032 or HS00031 or HS00030 or HS00112 or HS05364 or HS03370 or HS16402 or HS05385 or HS06589 or HS04297 or HS09632 or HS00037 or HS05206 or G66-33023 or HS10204 or HS05539 or HS04875 or HS14193 or HS06786 or HS07466 or HS09335 or HS01908 or HS09208 or HS06175 or HS00843 or HS04271 or HS01679 or HS09306 or HS03223 or HS07729 or EG12083 or EG12084 or EG12086 or EG11774 or EG12087 or EG12089 or EG12093 or EG11773 or EG12092 or EG12091 or EG12090 or EG12088 or EG12082.
- Ubiquinone [intramembrane] + ETF-Reduced [cytosol] <-> Ubiquinol [intramembrane] + ETF-Oxidized [cytosol] + H+ [cytosol]. _RXN66_550, encoded by HS10326.
- ADP [cytosol] + Phosphate [cytosol] + 4 H+ [periplasm] -> ATP [cytosol] + H2O [cytosol] + 3 H+ [cytosol]. _ATP_cy_syn, no gene assigned.
- Methane [extracellular] <-> Methane [periplasm]. _EX_CH4, no gene assigned.
- Methane [periplasm] + Ubiquinol [intramembrane] + O2 [cytosol] -> Ubiquinone [intramembrane] + Methanol [periplasm] + H2O [periplasm]. _RXN_12219, encoded by G-2941 or G-2943 or G-2945.
- 2 Cytochromes-C-Oxidized [periplasm] + Methanol [periplasm] -> 2 a reduced c-type cytochrome [periplasm] + Formaldehyde [cytosol] + 2 H+ [cytosol]. _RXN_2861, encoded by G-2982 or G-2981 or G-2984 or G-2983 or G-2988 or G-2987.
- Nicotinate [cytosol] + 2 Cytochromes-C-Oxidized [periplasm] + H2O [cytosol] <-> 6-Hydroxynicotinate [cytosol] + 2 H+ [cytosol] + 2 a reduced c-type cytochrome [periplasm]. _NICOTINATE_DEHYDROGENASE_RXN, encoded by G1G01-4212 or G1G01-4213.
- 8 H+ [cytosol] + O2 [cytosol] + 4 a reduced c-type cytochrome [periplasm] -> 4 H+ [periplasm] + 2 H2O [cytosol] + 4 Cytochromes-C-Oxidized [periplasm]. _CYTOCHROME_C_OXIDASE_RXN, encoded by G-80517 or G-80518 or G-80513 or G-80514 or G-80515 or G-80516 or AT4G37830 or AT2G47380 or AT3G15640 or AT1G80230 or ATMG00730 or ATMG00160 or ATMG01360 or Q0045 or Q0250 or Q0275 or YGL187C or YNL052W or YHR051W or YMR256C or YLR395C or YDL067C or YLR038C or YGL191W or BSU14920 or BSU14910 or BSU14900 or BSU14890 or HS00026 or HS00027 or HS00028 or HS05494 or HS11312 or HS06090 or HS03462 or HS05010 or HS09158 or HS03606 or HS05498 or HS05077 or HS11040 or HS08711 or G-12464 or G-12465 or G-12466.
- 2 Cytochromes-C-Oxidized [periplasm] + Sulfite [cytosol] + H2O [cytosol] -> 2 a reduced c-type cytochrome [periplasm] + 2 H+ [cytosol] + Sulfate [cytosol]. _SULFITE_DEHYDROGENASE_RXN, encoded by G-9518 or G-9517.
- Hydroxylamine [cytosol] + H2O [cytosol] + 4 Cytochromes-C-Oxidized [periplasm] -> 4 a reduced c-type cytochrome [periplasm] + 5 H+ [cytosol] + Nitrite [cytosol]. _HAONITRO_RXN, encoded by G-17991 or G-3842 or G-3841 or G-15259 or G-15258 or G-2864.
- Nitrate [periplasm] + Nitrite [cytosol] <-> Nitrate [cytosol] + Nitrite [periplasm]. _TRANS_RXN0_239, encoded by EG10642 or EG12153.
- Nitrate [cytosol] + Ubiquinol [intramembrane] -> Ubiquinone [intramembrane] + Nitrite [cytosol] + H2O [cytosol]. _RXN_11236, encoded by G-252 or G-251 or G-10240. Closed in the default model.
- 2 Cytochromes-C-Oxidized [periplasm] + Ubiquinol [intramembrane] -> Ubiquinone [intramembrane] + 2 a reduced c-type cytochrome [periplasm] + 4 H+ [periplasm]. _11022_RXN, encoded by GQT-5779 or GQT-5777 or GQT-5778 or GQT-5776 or AT3G02090 or AT1G51980 or AT5G13430 or AT3G27240 or ATMG00220 or G-15262 or G3O-31243 or HS00029 or HS11349 or HS09867 or HS00277 or HS06753 or HS10708 or HS08128 or HS09077 or HS15855 or HS05111.
- Methanol [extracellular] <-> Methanol [periplasm]. _EX_METOH, no gene assigned.
- Methanol [periplasm] <-> Methanol [cytosol]. _EX_METOH_1, no gene assigned.
- Methane [periplasm] + NADH [cytosol] + O2 [cytosol] + H+ [cytosol] -> Methanol [cytosol] + NAD+ [cytosol] + H2O [cytosol]. _METHANE_MONOOXYGENASE_RXN, encoded by G-2923 or G-2922 or G-2921 or G-2924 or G-2925 or G-2926 or G-2932 or G-2931 or G-2930 or G-2929 or G-2928 or G-2927. Closed in the default model.
- O2 [extracellular] <-> O2 [cytosol]. _EX_O2, no gene assigned.
- Nitrate [extracellular] <-> Nitrate [periplasm]. _EX_NO3_1, no gene assigned.
- Nitrate [periplasm] + ATP [cytosol] + H2O [cytosol] -> Nitrate [cytosol] + ADP [cytosol] + Phosphate [cytosol] + H+ [cytosol]. _EX_NO3, no gene assigned.
- H+ [periplasm] + Phosphate [extracellular] -> H+ [cytosol] + Phosphate [cytosol]. _EX_Pi, no gene assigned.
- Fe2+ [extracellular] + H+ [periplasm] -> Fe2+ [cytosol] + H+ [cytosol]. _EX_FE_2, no gene assigned.
- Sodium [extracellular] + H+ [periplasm] -> Sodium [cytosol] + H+ [cytosol]. _EX_NA_, no gene assigned.
- Magnesium [extracellular] + H+ [periplasm] -> Magnesium [cytosol] + H+ [cytosol]. _EX_MG_2, no gene assigned.
- Co2+ [extracellular] + H+ [periplasm] -> Co2+ [cytosol] + H+ [cytosol]. _EX_CO_2, no gene assigned.
- Chloride [extracellular] + H+ [periplasm] -> Chloride [cytosol] + H+ [cytosol]. _EX_CL_, no gene assigned.
- Sulfate [extracellular] + ATP [cytosol] + H2O [cytosol] -> Sulfate [cytosol] + ADP [cytosol] + Phosphate [cytosol] + H+ [cytosol]. _EX_SO4, no gene assigned.
- D-Alanine [periplasm] <-> D-Alanine [cytosol]. _DALA, no gene assigned.
- cyclodextrin [extracellular] <-> cyclodextrin [cytosol]. _starch, no gene assigned.
- H+ [periplasm] + N-(N-acetyl-4-O-(2-(acetylamino)-2-deoxy-beta-D-glucopyranosyl)-1,6-anhydro-beta-muramoyl)-L-alanyl-D-gamma-glutamyl-(6R)-6-carboxy-L-lysyl-D-alanine [periplasm] <-> H+ [cytosol] + N-(N-acetyl-4-O-(2-(acetylamino)-2-deoxy-beta-D-glucopyranosyl)-1,6-anhydro-beta-muramoyl)-L-alanyl-D-gamma-glutamyl-(6R)-6-carboxy-L-lysyl-D-alanine [cytosol]. _TRANS_RXN0_226, encoded by EG12183.
- Hpr-pi-phospho-L-histidines [cytosol] + Galactitol [periplasm] -> Galactitol 1-phosphate [cytosol] + Hpr-Histidine [cytosol]. _TRANS_RXN_161, encoded by EG12414 or EG12415 or EG12416.
- Teichoic-P-Gro-Glc [cytosol] + ATP [cytosol] + H2O [cytosol] -> Teichoic-P-Gro-Glc [periplasm] + ADP [cytosol] + Phosphate [cytosol] + H+ [cytosol]. _RXN_18028, encoded by BSU35710 or BSU35700.
- 1-Phosphatidyl-2-O-D-Ala-Glycerol [periplasm] + Teichoic-P-Gro-Glc [periplasm] <-> 4-O-[{2-D-alanyl-(2R)-glycerophospho}n-((2R)-glycerylphospho)]-N-acetyl-beta-D-mannosaminyl-(1->4)-N-acetyl-alpha-D-glucosaminyl-diphospho-ditrans,octacis-undecaprenol [periplasm] + 1,2-diacyl-sn-glycero-3-phospho-(1'-sn-glycerol) [cytosol]. _63216_RXN, encoded by BSU38510.
- C6 [cytosol] + 4-O-[{2-D-alanyl-(2R)-glycerophospho}n-((2R)-glycerylphospho)]-N-acetyl-beta-D-mannosaminyl-(1->4)-N-acetyl-alpha-D-glucosaminyl-diphospho-ditrans,octacis-undecaprenol [periplasm] + H2O [periplasm] -> (2Z,6Z,10Z,14Z,18Z,22Z,26Z,30Z,34E,38E)-3,7,11,15,19,23,27,31,35,39,43-undecamethyltetratetraconta-2,6,10,14,18,22,26,30,34,38,42-undecaen-1-yl phosphate [cytosol] + Gro-P-Teichoic-peptidoglycan [periplasm] + 2 H+ [periplasm] + Di trans poly cis Undecaprenyl diphosphate [periplasm]. _TEICHOICSYN8_RXN, encoded by BSU35840 or BSU35650 or BSU35520.
- D-Ala-DltC [cytosol] + 1,2-diacyl-sn-glycero-3-phospho-(1'-sn-glycerol) [cytosol] -> 1-Phosphatidyl-2-O-D-Ala-Glycerol [periplasm] + D-alanine-carrier-protein [cytosol]. _RXN_18013, encoded by G-44675 or BSU38530 or G-44692 or G-44722.
- ATP [cytosol] + CPD1G-1354 [cytosol] + H2O [cytosol] -> ADP [cytosol] + CPD1G-1354 [periplasm] + Phosphate [cytosol] + H+ [cytosol]. _RXN1G_474, encoded by G185E-5445.
- ATP [cytosol] + CPD1G-1353 [cytosol] + H2O [cytosol] -> ADP [cytosol] + CPD1G-1353 [periplasm] + Phosphate [cytosol] + H+ [cytosol]. _RXN1G_473, encoded by G185E-5445.
- ATP [cytosol] + CPD1G-1346 [cytosol] + H2O [cytosol] -> ADP [cytosol] + CPD1G-1346 [periplasm] + Phosphate [cytosol] + H+ [cytosol]. _RXN1G_472, encoded by G185E-5445.
- ATP [cytosol] + CPD1G-1345 [cytosol] + H2O [cytosol] -> ADP [cytosol] + CPD1G-1345 [periplasm] + Phosphate [cytosol] + H+ [cytosol]. _RXN1G_470, encoded by G185E-5445.
- ATP [cytosol] + CPD1G-1344 [cytosol] + H2O [cytosol] -> ADP [cytosol] + CPD1G-1344 [periplasm] + Phosphate [cytosol] + H+ [cytosol]. _RXN1G_137, encoded by G185E-5445.
- L-ALPHA-ALANINE [extracellular] <-> L-Alanine [cytosol]. _EX_L_ALPHA_ALANINE, no gene assigned.
- ARG [extracellular] <-> L-Arginine [cytosol]. _EX_ARG, no gene assigned.
- ASN [extracellular] <-> L-Asparagine [cytosol]. _EX_ASN, no gene assigned.
- L-ASPARTATE [extracellular] <-> 1-deoxy-1-(N6-lysino)-D-fructose [cytosol]. _EX_L_ASPARTATE, no gene assigned.
- CYS [extracellular] <-> L-Cysteine [cytosol]. _EX_CYS, no gene assigned.
- GLT [extracellular] <-> L-Glutamate [cytosol]. _EX_GLT, no gene assigned.
- GLN [extracellular] <-> L-Glutamine [cytosol]. _EX_GLN, no gene assigned.
- HIS [extracellular] <-> L-Histidine [cytosol]. _EX_HIS, no gene assigned.
- GLY [extracellular] <-> Glycine [cytosol]. _EX_GLY, no gene assigned.
- Glycine [cytosol] <-> Glycine [periplasm]. _GLY, no gene assigned.
- ILE [extracellular] <-> L-Isoleucine [cytosol]. _EX_ILE, no gene assigned.
- LEU [extracellular] <-> L-Leucine [cytosol]. _EX_LEU, no gene assigned.
- LYS [extracellular] <-> L-Lysine [cytosol]. _EX_LYS, no gene assigned.
- PHE [extracellular] <-> L-Phenylalanine [cytosol]. _EX_PHE, no gene assigned.
- PRO [extracellular] <-> L-Proline [cytosol]. _EX_PRO, no gene assigned.
- SER [extracellular] <-> L-Serine [cytosol]. _EX_SER, no gene assigned.
- THR [extracellular] <-> L-Threonine [cytosol]. _EX_THR, no gene assigned.
- TRP [extracellular] <-> L-Tryptophan [cytosol]. _EX_TRP, no gene assigned.
- TYR [extracellular] <-> L-Tyrosine [cytosol]. _EX_TYR, no gene assigned.
- VAL [extracellular] <-> L-Valine [cytosol]. _EX_VAL, no gene assigned.
- RIBOSE-5P [extracellular] <-> D-Ribose 5-phosphate [cytosol]. _EX_RIBOSE_5P, no gene assigned.
- FRUCTOSE-16-DIPHOSPHATE [extracellular] <-> 1,6-di-O-phosphono-beta-D-fructofuranose [cytosol]. _EX_FRUCTOSE_16_DIPHOSPHATE, no gene assigned.
- FRUCTOSE-6P [extracellular] <-> Beta-D-Fructose 6-phosphate [cytosol]. _EX_FRUCTOSE_6P, no gene assigned.
- GAP [extracellular] <-> Glyceraldehyde 3-phosphate [cytosol]. _EX_GAP, no gene assigned.
- CPD-2961 [extracellular] <-> 6-Phospho-D-gluconate [cytosol]. _EX_CPD_2961, no gene assigned.
- 2-KETO-3-DEOXY-6-P-GLUCONATE [extracellular] <-> 2-Dehydro-3-deoxy-D-gluconate 6-phosphate [cytosol]. _EX_2_KETO_3_DEOXY_6_P_GLUCONATE, no gene assigned.
- G3P [extracellular] <-> 3-Phospho-D-glycerate [cytosol]. _EX_G3P, no gene assigned.
- PHOSPHO-ENOL-PYRUVATE [extracellular] <-> Phosphoenolpyruvate [cytosol]. _EX_PHOSPHO_ENOL_PYRUVATE, no gene assigned.
- ACETYL-COA [extracellular] <-> Acetyl-CoA [cytosol]. _EX_ACETYL_COA, no gene assigned.
- SUC [extracellular] <-> Succinate [cytosol]. _EX_SUC, no gene assigned.
- Fumarate [cytosol] + Menaquinol [intramembrane] <-> Menaquinone [intramembrane] + Succinate [cytosol]. _R601_RXN, encoded by EG10330 or EG10331 or EG10332 or EG10333 or HP0193 or HP0192 or HP0191.
- L-Malate [cytosol] + Menaquinone [intramembrane] -> Menaquinol [intramembrane] + Oxaloacetate [cytosol]. _RXNI_3, encoded by HP0086.
- Menaquinols [extracellular] <-> Menaquinol [intramembrane]. _EX_Menaquinols, no gene assigned.
- 3 Menaquinone [intramembrane] + Protoporphyrinogen IX [cytosol] -> Protoporphyrin [cytosol] + 3 Menaquinol [intramembrane]. _RXN0_6259, encoded by EG11485.
- Succinate [cytosol] + Ubiquinone [intramembrane] -> Ubiquinol [intramembrane] + Fumarate [cytosol]. _SUCCINATE_DEHYDROGENASE_UBIQUINONE_RXN, encoded by EG10934 or EG10933 or EG10932 or EG10931 or YDR178W or YKL141W or YKL148C or YLL041C or HS04095 or HS01106 or HS07690 or HS07014 or AT5G66760 or AT5G40650 or AT5G09600 or AT4G32210 or AT2G46505 or AT1G47420 or AT1G08480 or AT5G62575 or AT3G47833 or AT2G46390.
- FUM [extracellular] <-> Fumarate [cytosol]. _EX_FUM, no gene assigned.
- MAL [extracellular] <-> L-Malate [cytosol]. _EX_MAL, no gene assigned.
- L-Malate [cytosol] + Ubiquinone [intramembrane] -> Ubiquinol [intramembrane] + Oxaloacetate [cytosol]. _MALATE_DEHYDROGENASE_ACCEPTOR_RXN, encoded by EG12069.
- CIT [extracellular] <-> Citrate [cytosol]. _EX_CIT, no gene assigned.
- GLYCERATE [extracellular] <-> (R)-Glycerate [cytosol]. _EX_GLYCERATE, no gene assigned.
- PPI [extracellular] <-> Diphosphate [cytosol]. _EX_PPI, no gene assigned.
- THIAMINE-PYROPHOSPHATE [extracellular] <-> Thiamine diphosphate [cytosol]. _EX_THIAMINE_PYROPHOSPHATE, no gene assigned.
- RIBOFLAVIN [extracellular] <-> Riboflavin [cytosol]. _EX_RIBOFLAVIN, no gene assigned.
- ADENOSYLCOBALAMIN [extracellular] <-> Adenosylcobalamin [cytosol]. _EX_ADENOSYLCOBALAMIN, no gene assigned.
- Ubiquinols [extracellular] <-> Ubiquinol [intramembrane]. _EX_Ubiquinols, no gene assigned.
- CO-A [extracellular] <-> CoA [cytosol]. _EX_CO_A, no gene assigned.
- FMN [extracellular] <-> FMN [cytosol]. _EX_FMN, no gene assigned.
- 10-FORMYL-THF [extracellular] <-> 10-Formyltetrahydrofolate [cytosol]. _EX_10_FORMYL_THF, no gene assigned.
- FAD [extracellular] <-> FAD [cytosol]. _EX_FAD, no gene assigned.
- GLUTATHIONE [extracellular] <-> Reduced glutathione [cytosol]. _EX_GLUTATHIONE, no gene assigned.
- 2-OCTAPRENYLPHENOL [extracellular] <-> 2-Octaprenylphenol [cytosol]. _EX_2_OCTAPRENYLPHENOL, no gene assigned.
- METHYLENE-THF [extracellular] <-> 5,10-Methylenetetrahydrofolate [cytosol]. _EX_METHYLENE_THF, no gene assigned.
- PYRIDOXAL_PHOSPHATE [extracellular] <-> Pyridoxal 5'-phosphate [cytosol]. _EX_PYRIDOXAL_PHOSPHATE, no gene assigned.
- S-ADENOSYLMETHIONINE [extracellular] <-> (S)-S-adenosyl-L-methionine [cytosol]. _EX_S_ADENOSYLMETHIONINE, no gene assigned.
- 2-Demethylmenaquinol 8 [cytosol] + (S)-S-adenosyl-L-methionine [cytosol] -> S-Adenosyl-L-homocysteine [cytosol] + H+ [cytosol] + Menaquinol [intramembrane]. _ADOMET_DMK_METHYLTRANSFER_RXN, encoded by EG11473.
- 2-Octaprenyl-3-methyl-5-hydroxy-6-methoxy-1,4-benzoquinol [cytosol] + (S)-S-adenosyl-L-methionine [cytosol] -> S-Adenosyl-L-homocysteine [cytosol] + Ubiquinol [intramembrane] + H+ [cytosol]. _DHHB_MELTRANSFER_RXN, no gene assigned.
- THF [extracellular] <-> 5,6,7,8-Tetrahydrofolate [cytosol]. _EX_THF, no gene assigned.
- PROTOHEME [extracellular] <-> Protoheme [cytosol]. _EX_PROTOHEME, no gene assigned.
- GDP-MANNOSE [extracellular] <-> GDP-D-mannose [cytosol]. _EX_GDP_MANNOSE, no gene assigned.
- Glycogens [extracellular] <-> Glycogen [cytosol]. _EX_Glycogens, no gene assigned.
- SUCROSE [extracellular] <-> Sucrose [cytosol]. _EX_SUCROSE, no gene assigned.
- NITROGEN-MOLECULE [extracellular] <-> Nitrogen [periplasm]. _EX_NITROGEN_MOLECULE, no gene assigned.
- HYDROGEN-MOLECULE [extracellular] <-> H2 [cytosol]. _EX_HYDROGEN_MOLECULE, no gene assigned.
- ETOH [extracellular] <-> Ethanol [cytosol]. _EX_ETOH, no gene assigned.
- PROPIONATE [extracellular] <-> CH3-CH2-COO(-) [cytosol]. _EX_PROPIONATE, no gene assigned.
- PROPANE-1-2-DIOL [extracellular] <-> (S)-Propane-1,2-diol [cytosol]. _EX_PROPANE_1_2_DIOL, no gene assigned.
- CPD-10353 [extracellular] <-> R Acetoin [cytosol]. _EX_CPD_10353, no gene assigned.
- BUTANEDIOL [extracellular] <-> (2R,3R)-butane-2,3-diol [cytosol]. _EX_BUTANEDIOL, no gene assigned.
- FORMATE [extracellular] <-> Formate [cytosol]. _EX_FORMATE, no gene assigned.
- CARBON-DIOXIDE [extracellular] <-> CO2 [cytosol]. _EX_CARBON_DIOXIDE, no gene assigned.
- ACET [extracellular] <-> Acetate [cytosol]. _EX_ACET, no gene assigned.
- CARBON-MONOXIDE [extracellular] <-> Carbon monoxide [cytosol]. _EX_CARBON_MONOXIDE, no gene assigned.
- PUTRESCINE [extracellular] <-> Putrescine [cytosol]. _EX_PUTRESCINE, no gene assigned.
- Poly-Hydroxybutyrate [extracellular] <-> PHB [cytosol]. _EX_Poly_Hydroxybutyrate, no gene assigned.